Pathway: Glycine, serine and threonine metabolism - Escherichia coli K-12 MDS42
KEGG pathway ecok00260
Organism: Escherichia coli K-12 MDS42 (Prokaryotes > Bacteria > Enterobacteria > Escherichia)
Projected from a reference pathway through KEGG orthologs, so not all of it need apply to this organism.
Class: Metabolism > Amino acid metabolism

Threonine biosynthesis, aspartate => homoserine => threonine (module M00018, complete in this genome):
1) L-Aspartate => 4-Phospho-L-aspartate. ATP + L-Aspartate <=> ADP + 4-Phospho-L-aspartate (R00480, EC 2.7.2.4). Catalysed by aspartate kinase: lysC (ECMDS42_3462); bifunctional aspartokinase / homoserine dehydrogenase 1: thrA (ECMDS42_0002); bifunctional aspartokinase / homoserine dehydrogenase 2: metL (ECMDS42_3378).
2) 4-Phospho-L-aspartate => L-Aspartate 4-semialdehyde. L-Aspartate 4-semialdehyde + Orthophosphate + NADP+ <=> 4-Phospho-L-aspartate + NADPH + H+ (R02291, EC 1.2.1.11). Catalysed by aspartate-semialdehyde dehydrogenase: asd (ECMDS42_2878).
3) L-Aspartate 4-semialdehyde <=> L-Homoserine. L-Homoserine + NAD+ <=> L-Aspartate 4-semialdehyde + NADH + H+ (R01773, EC 1.1.1.3). Catalysed by bifunctional aspartokinase / homoserine dehydrogenase 1: thrA; bifunctional aspartokinase / homoserine dehydrogenase 2: metL. Alternatively: L-Homoserine + NADP+ <=> L-Aspartate 4-semialdehyde + NADPH + H+ (R01775, EC 1.1.1.3). Catalysed by bifunctional aspartokinase / homoserine dehydrogenase 1: thrA; bifunctional aspartokinase / homoserine dehydrogenase 2: metL.
4) L-Homoserine => O-Phospho-L-homoserine. ATP + L-Homoserine <=> ADP + O-Phospho-L-homoserine (R01771, EC 2.7.1.39). Catalysed by homoserine kinase: thrB (ECMDS42_0003).
5) O-Phospho-L-homoserine => L-Threonine. O-Phospho-L-homoserine + H2O <=> L-Threonine + Orthophosphate (R01466, EC 4.2.3.1). Catalysed by threonine synthase: thrC (ECMDS42_0004).

Serine biosynthesis, glycerate-3P => serine (module M00020, complete in this genome):
1) 3-Phospho-D-glycerate <=> 3-Phosphonooxypyruvate. 3-Phospho-D-glycerate + NAD+ <=> 3-Phosphonooxypyruvate + NADH + H+ (R01513, EC 1.1.1.95). Catalysed by D-3-phosphoglycerate dehydrogenase / 2-oxoglutarate reductase: serA (ECMDS42_2413).
2) 3-Phosphonooxypyruvate <=> O-Phospho-L-serine. O-Phospho-L-serine + 2-Oxoglutarate <=> 3-Phosphonooxypyruvate + L-Glutamate (R04173, EC 2.6.1.52). Catalysed by phosphoserine aminotransferase: serC (ECMDS42_0759).
3) O-Phospho-L-serine => L-Serine. O-Phospho-L-serine + H2O <=> L-Serine + Orthophosphate (R00582, EC 3.1.3.3). Catalysed by phosphoserine phosphatase: serB (ECMDS42_3745).

Betaine biosynthesis, choline => betaine (module M00555, complete in this genome):
1) Choline => Betaine aldehyde. Choline + Acceptor <=> Betaine aldehyde + Reduced acceptor (R01025, EC 1.1.99.1). Catalysed by choline dehydrogenase: betA (ECMDS42_0234).
2) Betaine aldehyde => Betaine. Betaine aldehyde + NAD+ + H2O <=> Betaine + NADH + 2 H+ (R02565, EC 1.2.1.8). Catalysed by betaine-aldehyde dehydrogenase: betB (ECMDS42_0235). Alternatively: Betaine aldehyde + NADP+ + H2O <=> Betaine + NADPH + 2 H+ (R02566, EC 1.2.1.8). Catalysed by betaine-aldehyde dehydrogenase: betB.

Glycine cleavage system (module M00621, complete in this genome):
1) Glycine + Lipoylprotein <=> [Protein]-S8-aminomethyldihydrolipoyllysine + CO2 (R03425, EC 1.4.4.2). Catalysed by glycine cleavage system P protein (glycine dehydrogenase): gcvP (ECMDS42_2402).
2) [Protein]-S8-aminomethyldihydrolipoyllysine + Tetrahydrofolate <=> Dihydrolipoylprotein + 5,10-Methylenetetrahydrofolate + Ammonia (R04125, EC 2.1.2.10). Catalysed by glycine cleavage system T protein (aminomethyltransferase): gcvT (ECMDS42_2404).
3) Dihydrolipoylprotein => Lipoylprotein. Dihydrolipoylprotein + NAD+ <=> Lipoylprotein + NADH + H+ (R03815, EC 1.8.1.4). Catalysed by dihydrolipoyl dehydrogenase: lpd (ECMDS42_0107).
4) From the substrate of step 2: Glycine + Tetrahydrofolate => Ammonia + 5,10-Methylenetetrahydrofolate. Glycine + Tetrahydrofolate + NAD+ <=> 5,10-Methylenetetrahydrofolate + Ammonia + CO2 + NADH + H+ (R01221, EC 1.4.1.27). Catalysed by glycine cleavage system P protein (glycine dehydrogenase): gcvP; dihydrolipoyl dehydrogenase: lpd; glycine cleavage system T protein (aminomethyltransferase): gcvT; glycine cleavage system H protein: gcvH (ECMDS42_2403).

Further reactions:
* Glycine <=> L-Serine. 5,10-Methylenetetrahydrofolate + Glycine + H2O <=> Tetrahydrofolate + L-Serine (R00945, EC 2.1.2.1). Catalysed by glycine hydroxymethyltransferase: glyA (ECMDS42_2095).
* L-Serine => Pyruvate. L-Serine <=> Pyruvate + Ammonia (R00220, EC 4.3.1.17, 4.3.1.19). Catalysed by L-serine dehydratase: sdaA (ECMDS42_1488), sdaB (ECMDS42_2302), tdcG (ECMDS42_2580); threonine dehydratase: tdcB (ECMDS42_2585), ilvA (ECMDS42_3210).
* L-Threonine <=> Glycine. L-Threonine <=> Glycine + Acetaldehyde (R00751, EC 4.1.2.48). Catalysed by threonine aldolase: ltaE (ECMDS42_0722).
* Glycine <=> L-2-Amino-3-oxobutanoic acid. Acetyl-CoA + Glycine <=> CoA + L-2-Amino-3-oxobutanoic acid (R00371, EC 2.3.1.29). Catalysed by glycine C-acetyltransferase: kbl (ECMDS42_3051).
* Glycine <=> L-Allothreonine. L-Allothreonine <=> Glycine + Acetaldehyde (R06171, EC 4.1.2.48). Catalysed by threonine aldolase: ltaE.
* L-Threonine => 2-Oxobutanoate. L-Threonine <=> 2-Oxobutanoate + Ammonia (R00996, EC 4.3.1.19). Catalysed by threonine dehydratase: tdcB, ilvA.
* L-Threonine => L-2-Amino-3-oxobutanoic acid. L-Threonine + NAD+ <=> L-2-Amino-3-oxobutanoic acid + NADH + H+ (R01465, EC 1.1.1.103). Catalysed by threonine 3-dehydrogenase: tdh (ECMDS42_3050).
* L-Serine <=> D-Serine (R00589, EC 5.1.1.10). Catalysed by amino-acid racemase: ygeA (ECMDS42_2348).
* D-Serine <=> Pyruvate. D-Serine <=> Pyruvate + Ammonia (R00221, EC 4.3.1.18). Catalysed by D-serine dehydratase: dsdA (ECMDS42_1923).
* L-Serine => Phosphatidylserine. CDP-diacylglycerol + L-Serine <=> CMP + Phosphatidylserine (R01800, EC 2.7.8.8). Catalysed by CDP-diacylglycerol---serine O-phosphatidyltransferase: pssA (ECMDS42_2130).
* L-Serine => L-Tryptophan. L-Serine + Indoleglycerol phosphate <=> L-Tryptophan + D-Glyceraldehyde 3-phosphate + H2O (R02722, EC 4.2.1.20). Catalysed by tryptophan synthase alpha chain: trpA (ECMDS42_1055); tryptophan synthase beta chain: trpB (ECMDS42_1056).
* D-Glycerate <=> Hydroxypyruvate. D-Glycerate + NAD+ <=> Hydroxypyruvate + NADH + H+ (R01388, EC 1.1.1.81). Catalysed by glyoxylate/hydroxypyruvate/2-ketogluconate reductase: tiaE (ECMDS42_2990); glyoxylate/hydroxypyruvate reductase: ycdW (ECMDS42_0868).
* D-Glycerate <=> Hydroxypyruvate. D-Glycerate + NADP+ <=> Hydroxypyruvate + NADPH + H+ (R01392, EC 1.1.1.79, 1.1.1.81). Catalysed by glyoxylate/hydroxypyruvate/2-ketogluconate reductase: tiaE; glyoxylate/hydroxypyruvate reductase: ycdW.
* D-Glycerate => 2-Phospho-D-glycerate. D-Glycerate + ATP <=> 2-Phospho-D-glycerate + ADP (R08572, EC 2.7.1.165). Catalysed by glycerate 2-kinase: glxK (ECMDS42_0407), garK (ECMDS42_2591).
* 2-Phospho-D-glycerate <=> 3-Phospho-D-glycerate (R01518, EC 5.4.2.11, 5.4.2.12). Catalysed by 2,3-bisphosphoglycerate-dependent phosphoglycerate mutase: gpmA (ECMDS42_0605); 2,3-bisphosphoglycerate-independent phosphoglycerate mutase: gpmI (ECMDS42_3046); 2,3-bisphosphoglycerate-dependent phosphoglycerate mutase: ytjC (ECMDS42_3752).

Modules complete in this genome:
* Serine biosynthesis, glycerate-3P => serine (M00020)
* Threonine biosynthesis, aspartate => homoserine => threonine (M00018)
* Betaine biosynthesis, choline => betaine (M00555)
* Glycine cleavage system (M00621)
